PWY-8440 in an organism or community that the file does not name
Subsystem of BT (cumbof/muODE), a genome-scale metabolic model of an organism or community that the file does not name. It holds 17 reactions and 7 genes.

1. Adenosine:phosphate alpha-D-ribosyltransferase (rxn01138_c0), EC 2.4.2.1
   Phosphate + Adenosine ⇌ Adenine + Ribose 1-phosphate  (cytosol)
   Genes: CP092641_1_2294 or CP092641_1_4623

2. Deoxyadenosine:orthophosphate ribosyltransferase (rxn01859_c0), EC 2.4.2.1
   Phosphate + Deoxyadenosine ⇌ Adenine + deoxyribose-1-phosphate  (cytosol)
   Genes: CP092641_1_2294 or CP092641_1_4623

3. Deoxyguanosine:orthophosphate ribosyltransferase (rxn01446_c0), EC 2.4.2.1
   Phosphate + Deoxyguanosine ⇌ Guanine + deoxyribose-1-phosphate  (cytosol)
   Genes: CP092641_1_2294 or CP092641_1_4623

4. guanosine:phosphate alpha-D-ribosyltransferase (rxn01548_c0), EC 2.4.2.1
   Phosphate + Guanosine ⇌ Ribose 1-phosphate + Guanine  (cytosol)
   Genes: CP092641_1_2294 or CP092641_1_4623

5. inosine:phosphate alpha-D-ribosyltransferase (rxn01358_c0), EC 2.4.2.1
   Phosphate + Inosine ⇌ Ribose 1-phosphate + HYXN  (cytosol)
   Genes: CP092641_1_2294 or CP092641_1_4623

6. Deoxyinosine:orthophosphate ribosyltransferase (rxn01985_c0), EC 2.4.2.1
   Phosphate + Deoxyinosine ⇌ HYXN + deoxyribose-1-phosphate  (cytosol)
   Genes: CP092641_1_2294 or CP092641_1_4623

7. deoxyuridine:orthophosphate 2-deoxy-D-ribosyltransferase (rxn01799_c0), EC 2.4.2.1
   Phosphate + Deoxyuridine ⇌ Uracil + deoxyribose-1-phosphate  (cytosol)
   Genes: CP092641_1_2294 or CP092641_1_4623

8. purine-nucleoside:phosphate ribosyltransferase (rxn01684_c0), EC 2.4.2.1
   Phosphate + Nebularine ⇌ Ribose 1-phosphate + Purine  (cytosol)
   Genes: CP092641_1_2294 or CP092641_1_4623

9. 1,2-Ethanediol:NAD+ oxidoreductase (rxn01305_c0), EC 1.1.1.77
   NAD + 1,2-Ethanediol ⇌ H+ + NADH + Glycolaldehyde  (cytosol)
   Genes: CP092641_1_1662

10. Propane-1,2-diol:NAD+ oxidoreductase (rxn01615_c0), EC 1.1.1.77
   NAD + 1,2-Propanediol ⇌ H+ + NADH + L-Lactaldehyde  (cytosol)
   Genes: CP092641_1_1662

11. L-Fuculose-1-phosphate lactaldehyde-lyase (rxn01620_c0), EC 4.1.2.17
   L-Fuculose1-phosphate ⇌ Glycerone-phosphate + L-Lactaldehyde  (cytosol)
   Genes: CP092641_1_1504 or CP092641_1_4005 or CP092641_1_4008

12. (S)-Propane-1,2-diol:NAD+ oxidoreductase (rxn15317_c0), EC 1.1.1.77
   NAD + (2S)-propane-1,2-diol ⇌ H+ + NADH + L-Lactaldehyde  (cytosol)
   Genes: CP092641_1_1662

13. N-Ribosylnicotinamide:orthophosphate ribosyltransferase (rxn01646_c0), EC 2.4.2.1
   Phosphate + N-Ribosylnicotinamide → H+ + Ribose 1-phosphate + Nicotinamide  (cytosol)
   Genes: CP092641_1_2294 or CP092641_1_4623

14. Nicotinate D-ribonucleoside:orthophosphate ribosyltransferase (rxn01647_c0), EC 2.4.2.1
   Phosphate + Nicotinate D-ribonucleoside → H+ + Ribose 1-phosphate + Niacin  (cytosol)
   Genes: CP092641_1_2294 or CP092641_1_4623

15. Xanthosine:orthophosphate ribosyltransferase (rxn01649_c0), EC 2.4.2.1
   Phosphate + Xanthosine → Ribose 1-phosphate + XAN  (cytosol)
   Genes: CP092641_1_2294 or CP092641_1_4623

16. (R)-Propane-1,2-diol:NAD+ oxidoreductase (rxn02209_c0), EC 1.1.1.77
   NAD + (R)-1,2-Propanediol ⇌ H+ + NADH + D-Lactaldehyde  (cytosol)
   Genes: CP092641_1_1662

17. ribose 1,5-bisphosphate isomerase (rxn10594_c0), EC 5.3.1.29
   Ribose 1,5-bisphosphate ⇌ 2 H+ + D-Ribulose 1,5-bisphosphate  (cytosol)
   Genes: CP092641_1_266

Genes: CP092641_1_2294, CP092641_1_4623, CP092641_1_1662, CP092641_1_1504, CP092641_1_4005, CP092641_1_4008, CP092641_1_266